One subsystem of AGORA2 Escherichia coli P0305260 4, a genome-scale metabolic model of Escherichia coli P0305260 4, version 2.01: 23 reactions and 17 genes.

1. Carbamoyl-Phosphate Synthase (Glutamine-Hydrolysing), EC 6.3.5.5
   2 ATP + L-glutamine + H2O + Bicarbonate -> 2 ADP + Carbamoyl phosphate + L-glutamate + 2 H+ + phosphate  (cytosol)
   Genes: 1116193.3.16_4.peg or 1116193.3.17_1.peg

2. aspartate carbamoyltransferase, EC 2.1.3.2
   L-aspartate + Carbamoyl phosphate -> N-Carbamoyl-L-aspartate + H+ + phosphate  (cytosol)
   Genes: 1116193.3.4527_5.peg

3. Dihydroorotase, EC 3.5.2.3
   (S)-dihydroorotate + H2O <-> N-Carbamoyl-L-aspartate + H+  (cytosol)
   Genes: 1116193.3.1119_6.peg

4. CTP Synthase (Glutamine), EC 6.3.4.2
   ATP + L-glutamine + H2O + UTP -> ADP + CTP + L-glutamate + 2 H+ + phosphate  (cytosol)
   Genes: 1116193.3.2841_19.peg

5. dihydoorotic acid dehydrogenase (quinone8), EC 1.3.5.2
   (S)-dihydroorotate + Ubiquinone-8 -> Orotate + Ubiquinol-8  (cytosol)
   Genes: 1116193.3.938_7.peg

6. Orotidine-5-phosphate pyrophosphate phosphoribosyltransferase, EC 2.4.2.10
   Orotate + 5-Phospho-alpha-D-ribose 1-diphosphate -> Orotidine 5-phosphate + Diphosphate  (cytosol)
   Genes: 1116193.3.3897_13.peg

7. Orotidine-5-Phosphate Decarboxylase, EC 4.1.1.23
   H+ + Orotidine 5-phosphate -> CO2 + UMP  (cytosol)
   Genes: 1116193.3.1330_14.peg

8. dihydroorotic acid (menaquinone-8), EC 1.3.5.2
   (S)-dihydroorotate + Menaquinone 8 -> Menaquinol 8 + Orotate  (cytosol)
   Genes: 1116193.3.938_7.peg

9. Uridine Kinase (ATP:Uridine), EC 2.7.1.213, 2.7.1.48
   ATP + Uridine -> ADP + H+ + UMP  (cytosol)
   Genes: ECP03052604_RS10975

10. cytidine kinase (dCTP:Cytidine), EC 2.7.1.48
   Cytidine + dCTP -> CMP + dCDP + H+  (cytosol)
   Genes: ECP03052604_RS10975

11. cytidine kinase (dUTP:Cytidine), EC 2.7.1.48
   Cytidine + dUTP -> CMP + dUDP + H+  (cytosol)
   Genes: ECP03052604_RS10975

12. cytidine kinase (dATP:Cytidine), EC 2.7.1.48
   Cytidine + dATP -> CMP + dADP + H+  (cytosol)
   Genes: ECP03052604_RS10975

13. cytidine kinase (dGTP:Cytidine), EC 2.7.1.48
   Cytidine + dGTP -> CMP + dGDP + H+  (cytosol)
   Genes: ECP03052604_RS10975

14. cytidine kinase (dTTP:Cytidine), EC 2.7.1.48
   Cytidine + dTTP -> CMP + dTDP + H+  (cytosol)
   Genes: ECP03052604_RS10975

15. uridine kinase (GTP:Uridine), EC 2.7.1.48
   GTP + Uridine -> GDP + H+ + UMP  (cytosol)
   Genes: ECP03052604_RS10975

16. uridine kinase (ITP:Uridine), EC 2.7.1.48
   ITP(3-) + Uridine -> H+ + IDP(3-) + UMP  (cytosol)
   Genes: ECP03052604_RS10975

17. uridine kinase (UTP:Uridine), EC 2.7.1.48
   Uridine + UTP -> H+ + UDP + UMP  (cytosol)
   Genes: ECP03052604_RS10975

18. uridine kinase (dCTP:Uridine), EC 2.7.1.48
   dCTP + Uridine -> dCDP + H+ + UMP  (cytosol)
   Genes: ECP03052604_RS10975

19. uridine kinase (dUTP:Uridine), EC 2.7.1.48
   dUTP + Uridine -> dUDP + H+ + UMP  (cytosol)
   Genes: ECP03052604_RS10975

20. uridine kinase (dATP:Uridine), EC 2.7.1.48
   dATP + Uridine -> dADP + H+ + UMP  (cytosol)
   Genes: ECP03052604_RS10975

21. uridine kinase (dGTP:Uridine), EC 2.7.1.48
   dGTP + Uridine -> dGDP + H+ + UMP  (cytosol)
   Genes: ECP03052604_RS10975

22. uridine kinase (dTTP:Uridine), EC 2.7.1.48
   dTTP + Uridine -> dTDP + H+ + UMP  (cytosol)
   Genes: ECP03052604_RS10975

23. yUMP synthetase, EC 4.2.1.70
   alpha-D-Ribose 5-phosphate + uracil <-> H2O + Pseudouridine 5-phosphate  (cytosol)
   Genes: (ECP03052604_RS16800 and ECP03052604_RS12270) or (ECP03052604_RS06135 and ECP03052604_RS05885 and ECP03052604_RS06760 and ECP03052604_RS13710 and ECP03052604_RS00230 and ECP03052604_RS11560)

Genes: 1116193.3.4527_5.peg, 1116193.3.16_4.peg, 1116193.3.17_1.peg, 1116193.3.2841_19.peg, 1116193.3.938_7.peg, 1116193.3.1119_6.peg, 1116193.3.1330_14.peg, 1116193.3.3897_13.peg, ECP03052604_RS10975, ECP03052604_RS16800, ECP03052604_RS12270, ECP03052604_RS06135, ECP03052604_RS05885, ECP03052604_RS06760, ECP03052604_RS13710, ECP03052604_RS00230, ECP03052604_RS11560

Subsystem: Pyrimidine synthesis